Purine metabolism in Clostridium beijerinckii
Subsystem of all_models_refined (auz107/DS_Lab), a genome-scale metabolic model of Clostridium beijerinckii. It holds 62 reactions and 48 genes.

- amp + atp → 2 adp in the cytosol. Adenylate kinase (EC 2.7.4.3), encoded by Cbei_0172.
- atp → camp + ppi in the cytosol. Adenylate cyclase (EC 4.6.1.1), encoded by Cbei_4540.
- adprib + h2o → amp + 2 h + r5p in the cytosol. ADPribose diphosphatase (EC 3.6.1.13), encoded by Cbei_2546.
- amp + ppi ⇌ ade + prpp in the cytosol. Adenine phosphoribosyltransferase (EC 2.4.2.7, 2.4.2.8), encoded by Cbei_1539 or Cbei_4228.
- ade + h + h2o → hxan + nh4 in the cytosol. Adenine deaminase (EC 3.5.4.2), encoded by Cbei_1277 or Cbei_1975.
- h2o + hxan + nad → h + nadh + xan in the cytosol. Hypoxanthine dehydrogenase (EC 1.17.1.4), encoded by Cbei_1984.
- pi + xtsn ⇌ r1p + xan in the cytosol. Purine-nucleoside phosphorylase (Xanthosine) (EC 2.4.2.-, 2.4.2.1), encoded by Cbei_3125 or Cbei_4142.
- adn + pi ⇌ ade + r1p in the cytosol. Purine-nucleoside phosphorylase (Adenosine) (EC 2.4.2.1), encoded by Cbei_3125 or Cbei_4142.
- dad-2 + pi ⇌ 2dr1p + ade in the cytosol. Purine-nucleoside phosphorylase (Deoxyadenosine) (EC 2.4.2.1), encoded by Cbei_3125 or Cbei_4142.
- dgsn + pi ⇌ 2dr1p + gua in the cytosol. Purine-nucleoside phosphorylase (Deoxyguanosine) (EC 2.4.2.1, 2.4.2.4), encoded by Cbei_3125 or Cbei_4143.
- din + pi ⇌ 2dr1p + hxan in the cytosol. Purine-nucleoside phosphorylase (Deoxyinosine) (EC 2.4.2.1, 2.4.2.4), encoded by Cbei_3125 or Cbei_4144.
- hxan + prpp → imp + ppi in the cytosol. Hypoxanthine phosphoribosyltransferase (Hypoxanthine) (EC 2.4.2.8), encoded by Cbei_0099 or Cbei_4228.
- h2o + imp ⇌ fprica in the cytosol. IMP cyclohydrolase (EC 2.1.2.3, 3.5.4.10), encoded by Cbei_1059.
- h2o + imp + nad → h + nadh + xmp in the cytosol. IMP dehydrogenase (EC 1.1.1.205), encoded by Cbei_0480 or Cbei_2114 or Cbei_0331.
- atp + nh4 + xmp → amp + gmp + 2 h + ppi in the cytosol. GMP synthase (EC 6.3.5.2), encoded by Cbei_0332.
- atp + gmp ⇌ adp + gdp in the cytosol. Guanylate kinase (GMP:ATP) (EC 2.7.4.8), encoded by Cbei_1141.
- gmp + ppi ⇌ gua + prpp in the cytosol. Guanine phosphoribosyltransferase (EC 2.4.2.22, 2.4.2.7, 2.4.2.8), encoded by Cbei_0099 or Cbei_4228.
- gua + h + h2o → nh4 + xan in the cytosol. Guanine deaminase (EC 3.5.4.3), encoded by Cbei_1972.
- h2o + nad + xan → h + nadh + urate in the cytosol. Xanthine dehydrogenase (EC 1.17.1.4), encoded by Cbei_1984.
- ppi + xmp ⇌ prpp + xan in the cytosol. Xanthine phosphoribosyltransferase (EC 2.4.2.22, 2.4.2.8), encoded by Cbei_0099 or Cbei_4228.
- aicar + ppi ⇌ amimdecarbam + prpp in the cytosol. PRAICPPRT, encoded by Cbei_1539.
- gsn + pi ⇌ gua + r1p in the cytosol. Purine-nucleoside phosphorylase (Guanosine) (EC 2.4.2.1, 2.4.2.15), encoded by Cbei_3125 or Cbei_4142.
- ins + pi ⇌ hxan + r1p in the cytosol. Purine-nucleoside phosphorylase (Inosine) (EC 2.4.2.1, 2.4.2.15), encoded by Cbei_3125 or Cbei_4142.
- gmp + h2o → gsn + pi in the cytosol. 5'-nucleotidase (GMP) (EC 3.1.3.5), encoded by Cbei_1007 or Cbei_0638.
- atp + gln-L + h2o + xmp → amp + glu-L + gmp + 2 h + ppi in the cytosol. GMP synthase (EC 6.3.5.2), encoded by Cbei_0332.
- h2o + xmp → pi + xtsn in the cytosol. 5'-nucleotidase (XMP) (EC 3.1.3.5), encoded by Cbei_1007 or Cbei_0635.
- h2o + imp → ins + pi in the cytosol. 5'-nucleotidase (IMP) (EC 3.1.3.5, 3.1.3.99), encoded by Cbei_1007 or Cbei_0636.
- 5amimcarb + h → 5amimid + co2 in the cytosol. AICL, encoded by Cbei_4408.
- 5aizc + h ⇌ air + co2 in the cytosol. AIRC, encoded by Cbei_1054.
- alltn + h2o ⇌ alltt + h in the cytosol. Allantoinase (EC 3.5.2.5), encoded by Cbei_1970.
- atp + damp ⇌ adp + dadp in the cytosol. Deoxyadenylate kinase (EC 2.7.4.11, 2.7.4.13, 2.7.4.3), encoded by Cbei_0172.
- atp + dadp ⇌ adp + datp in the cytosol. Nucleoside-diphosphate kinase (ATP:dADP) (EC 2.7.4.6), encoded by Cbei_4232.
- dadp + h + pep → datp + pyr in the cytosol. Pyruvate kinase(2) (EC 2.7.1.40), encoded by Cbei_1412 or Cbei_4851.
- atp + dgmp ⇌ adp + dgdp in the cytosol. Deoxyguanylate kinase (dGMP:ATP) (EC 2.7.4.12, 2.7.4.13, 2.7.4.8), encoded by Cbei_1141.
- atp + dgdp ⇌ adp + dgtp in the cytosol. Nucleoside-diphosphate kinase (ATP:dGDP) (EC 2.7.4.6), encoded by Cbei_4232.
- dgtp + h2o → dgsn + pppi in the cytosol. Nucleoside triphosphate tripolyhydrolase (EC 3.1.5.1), encoded by Cbei_0851.
- dgmp + h2o ⇌ dgsn + pi in the cytosol. 5'-nucleotidase (dGMP) (EC 3.1.3.5, 3.1.3.89), encoded by Cbei_1007 or Cbei_0640.
- amp + pppi ⇌ adp + ppi in the cytosol. Adenylate kinase (Inorganic triphosphate) (EC 2.7.4.3), encoded by Cbei_0172.
- dgdp + h + pep → dgtp + pyr in the cytosol. Pyruvate kinase(3) (EC 2.7.1.40), encoded by Cbei_1412 or Cbei_4851.
- atp + gtp → amp + gdptp + h in the cytosol. GTP diphosphokinase (EC 2.7.6.5), encoded by Cbei_1540 or Cbei_4602.
- gdptp + h2o → h + pi + ppgpp in the cytosol. Guanosine-5'-triphosphate,3'-diphosphate diphosphatase (EC 3.6.1.11, 3.6.1.40), encoded by Cbei_2418.
- h2o + ppgpp → gdp + ppi in the cytosol. Guanosine-3',5'-bis(diphosphate) 3'-diphosphatase (EC 3.1.7.2), encoded by Cbei_1540.
- gtp → 35cgmp + ppi in the cytosol. Guanylate cyclase (EC 4.6.1.1, 4.6.1.2), encoded by Cbei_4540.
- atp + gdp ⇌ adp + gtp in the cytosol. Nucleoside-diphosphate kinase (ATP:GDP) (EC 2.7.4.6), encoded by Cbei_4232.
- atp + didp ⇌ adp + ditp in the cytosol. Nucleoside-diphosphate kinase (ATP dIDP) (EC 2.7.4.6), encoded by Cbei_4232.
- atp + idp ⇌ adp + itp in the cytosol. Nucleoside diphosphate kinase  ATPIDP (EC 2.7.4.6), encoded by Cbei_4232.
- damp + h2o ⇌ dad-2 + pi in the cytosol. 5'-nucleotidase (dAMP) (EC 3.1.3.5, 3.1.3.89), encoded by Cbei_1007 or Cbei_0639.
- amp + h2o → adn + pi in the cytosol. 5'-nucleotidase (AMP) (EC 3.1.3.5), encoded by Cbei_1007 or Cbei_0637.
- adn + h + h2o → ins + nh4 in the cytosol. Adenosine deaminase (EC 3.5.4.4), encoded by Cbei_0513.
- gtp + h2o → gdp + h + pi in the cytosol. Nucleoside-triphosphatase (GTP) (EC 3.6.1.15, 3.6.1.5, 3.6.5.1), encoded by Cbei_1152.
- gdp + h + pep → gtp + pyr in the cytosol. POPT, encoded by Cbei_1412 or Cbei_4851.
- atp + gly + pram → adp + gar + h + pi in the cytosol. PRAGS, encoded by Cbei_1060.
- 5aizc + asp-L + atp ⇌ 25aics + adp + h + pi in the cytosol. PRASCS, encoded by Cbei_1055.
- 25aics → aicar + fum in the cytosol. ADSL2, encoded by Cbei_1221.
- atp + fgam + gln-L + h2o → adp + fpram + glu-L + h + pi in the cytosol. Phosphoribosylformylglycinamidine synthase (EC 6.3.5.3), encoded by Cbei_1053.
- atp + fpram → adp + air + 2 h + pi in the cytosol. Phosphoribosylaminoimidazole synthase (EC 6.3.3.1), encoded by Cbei_1057.
- adp + trdrd → dadp + h2o + trdox in the cytosol. Ribonucleoside-diphosphate reductase (ADP) (EC 1.17.4.1), encoded by Cbei_0194 or Cbei_0195.
- gdp + trdrd → dgdp + h2o + trdox in the cytosol. Ribonucleoside-diphosphate reductase (GDP) (EC 1.17.4.1), encoded by Cbei_0194 or Cbei_0196.
- atp + trdrd → datp + h2o + trdox in the cytosol. Ribonucleoside triphosphate reductase  ATP (EC 1.17.4.2), encoded by Cbei_0068.
- atp + fldrd → datp + fldox + h2o in the cytosol. Ribonucleoside-triphosphate reductase (ATP) (flavodoxin), encoded by Cbei_0068.
- gtp + trdrd → dgtp + h2o + trdox in the cytosol. Ribonucleoside triphosphate reductase  GTP (EC 1.17.4.2), encoded by Cbei_0068.
- fldrd + gtp → dgtp + fldox + h2o in the cytosol. Ribonucleoside-triphosphate reductase (GTP) (flavodoxin), encoded by Cbei_0068.